Intracellular demand in an organism or community that the file does not name
Subsystem of TequiWA (maureencarey/paradigm), a genome-scale metabolic model of an organism or community that the file does not name. It holds 1 reaction.
The model file names no subsystems; reactions are grouped by the subsystem or pathway that their identifiers have in BiGG, VMH, KEGG or MetaCyc, so a group may be only a fragment of its pathway.

Boundary reactions, cytosol, leaves the system: biomass.